One subsystem of Lactobacillus sakei strain MFPB16A1401 (Tjmoutinho/Lactobacillus), a genome-scale metabolic model of Latilactobacillus sakei: 3 reactions and 7 genes.
The model file names no subsystems; reactions are grouped by the subsystem or pathway that their identifiers have in BiGG, VMH, KEGG or MetaCyc, so a group may be only a fragment of its pathway.

1. ATP:glycerol 3-phosphotransferase, EC 2.7.1.30
   ATP + Glycerol <-> ADP + H+ + Glycerol-3-phosphate  (cytosol)
   Genes: 1599__SBML_DOTFSBML_DOT__peg_._719

2. Glycerol:NAD+ oxidoreductase, EC 1.1.1.-, 1.1.1.1, 1.1.1.21
   NAD + Glycerol <-> NADH + H+ + D-Glyceraldehyde  (cytosol)
   Genes: 1599__SBML_DOTFSBML_DOT__peg_._1000 or 1599__SBML_DOTFSBML_DOT__peg_._114 or 1599__SBML_DOTFSBML_DOT__peg_._1792 or 1599__SBML_DOTFSBML_DOT__peg_._394 or 1599__SBML_DOTFSBML_DOT__peg_._558

3. propane-1,3-diol:NAD+ 1-oxidoreductase, EC 1.1.1.202
   NAD + 1,3-Propanediol <-> NADH + H+ + 3-Hydroxypropanal  (cytosol)
   Genes: 1599__SBML_DOTFSBML_DOT__peg_._115 or 1599__SBML_DOTFSBML_DOT__peg_._115

Subsystem: Glycerolipid metabolism